NAD biosynthesis from 2-amino-3-carboxymuconate semialdehyde in an organism or community that the file does not name
Subsystem of output_orthofinder_from_LF82 (PaulineGHG/aucomana), a genome-scale metabolic model of an organism or community that the file does not name. It holds 3 reactions and 3 genes.

1. Nicotinate-nucleotide pyrophosphorylase [carboxylating]
   5-phospho-α-D-ribose 1-diphosphate + quinolinate + 2 H+ -> CO2 + β-nicotinate D-ribonucleotide + diphosphate  (cytosol)
   Genes: UTI89_C0117

2. Nicotinate-nucleotide adenylyltransferase
   H+ + β-nicotinate D-ribonucleotide + ATP -> nicotinate adenine dinucleotide + diphosphate  (cytosol)
   Genes: UTI89_C0642

3. NH(3)-dependent Nad(+) synthetase
   ATP + L-glutamine + nicotinate adenine dinucleotide + H2O -> H+ + L-glutamate + AMP + diphosphate + NAD+  (cytosol)
   Genes: UTI89_C1934

Genes: UTI89_C1934, UTI89_C0642, UTI89_C0117